Cell wall biosynthesis in Acinetobacter baumannii OIFC0162
Subsystem of AGORA2 Acinetobacter baumannii OIFC0162, a genome-scale metabolic model of Acinetobacter baumannii OIFC0162, version 2.01. It holds 34 reactions and 20 genes.

1. Ethanolamine ammonia-lyase, EC 4.3.1.7
   Ethanolamine => Acetaldehyde + Ammonium  (cytosol)
   Genes: ACIN5162_RS15605 or ACIN5162_RS15610

2. glucosamine-1-phosphate N-acetyltransferase, EC 2.3.1.157
   Acetyl-CoA + D-Glucosamine 1-phosphate => N-Acetyl-D-glucosamine 1-phosphate + CoA + H+  (cytosol)
   Genes: 903907.3.935_5_4.peg

3. glutamine synthetase (uaaAgld), EC 6.3.1.2
   ATP + Ammonium + Undecaprenyl-diphospho-N-acetylmuramoyl-(N-acetylglucosamine)-L-alanyl-D-glutamyl-L-lysyl-D-alanyl-D-alanine => ADP + H+ + phosphate + Undecaprenyl-diphospho-N-acetylmuramoyl-(N-acetylglucosamine)-L-alanyl-D-glutaminyl-L-lysyl-D-alanyl-D-alanine  (cytosol)
   Genes: ACIN5162_RS16895

4. 3-hydroxybutyryl-CoA dehydrogenase, EC 1.1.1.157
   3-hydroxyadipyl-CoA + NAD+ => 2 H+ + NADH + 3-Oxoadipyl-CoA  (cytosol)

5. Hexadecanoyl(palmitoyl)-glycerol-3-phosphate O-acyltransferase
   Glycerol 3-phosphate + fa6coa,Iso-C16:0 CoA Isohexadecanoyl-CoA <=> 1-hexadecanoyl-sn-glycerol 3-phosphate + CoA  (cytosol)
   Genes: ACIN5162_RS07465

6. phosphoglucosamine mutase, EC 5.4.2.10
   D-Glucosamine 1-phosphate <=> D-Glucosamine 6-phosphate  (cytosol)
   Genes: 903907.3.859_3.peg

7. Polyglycerol-phosphate alpha-glucosyltransferase
   Prenol-45n teichoic acid + 45 UDPglucose <=> 45 H+ + Prenol-45n teichoic acid-glucose substituted + 45 UDP  (cytosol)
   Genes: ACIN5162_RS20350 or ACIN5162_RS13675

8. Stearoyl-glycerol-3-phosphate O-acyltransferase
   Glycerol 3-phosphate + Stearoyl-CoA (n-C18:0CoA) => 1-octadecanoyl-sn-glycerol 3-phosphate + CoA  (cytosol)
   Genes: ACIN5162_RS07465

9. Tetradecanoyl-CoA(myristoyl)-glycerol-3-phosphate O-acyltransferase
   Glycerol 3-phosphate + Tetradecanoyl-CoA (n-C14:0CoA) <=> 1-tetradecanoyl-sn-glycerol 3-phosphate + CoA  (cytosol)
   Genes: ACIN5162_RS07465

10. DTDP-4-Dehydrorhamnose 3, 5-Epimerase, EC 5.1.3.13
   dTDP-4-dehydro-6-deoxy-alpha-D-glucose(2-) => dTDP-4-dehydro-6-deoxy-L-mannose(2-)  (cytosol)
   Genes: ACIN5162_RS13700

11. Myristoyl-lipoteichoic acid synthesis n=24 linked glucose substituted
   Myristoyllipoteichoic acid (n=24), linked, unsubstituted + 24 UDPglucose <=> 24 H+ + Myristoyllipoteichoic acid (n=24), linked, glucose substituted + 24 UDP  (cytosol)
   Genes: ACIN5162_RS13675 or ACIN5162_RS20350

12. Palmitoyl-lipoteichoic acid synthesis n=24 linked glucose substituted
   Palmitoyllipoteichoic acid (n=24), linked, unsubstituted + 24 UDPglucose <=> 24 H+ + Palmitoyllipoteichoic acid (n=24), linked, glucose substituted + 24 UDP  (cytosol)
   Genes: ACIN5162_RS20350 or ACIN5162_RS13675

13. Stearoyl-lipoteichoic acsd synthesis n=24 linked glucose substituted
   Stearoyllipoteichoic acid (n=24), linked, unsubstituted + 24 UDPglucose <=> 24 H+ + Stearoyllipoteichoic acid (n=24), linked, glucose substituted + 24 UDP  (cytosol)
   Genes: ACIN5162_RS13675 or ACIN5162_RS20350

14. Anteisopentadecanoyl-lipoteichoic acid synthesis n=24 linked glucose substituted
   Anteisopentadecanoyllipoteichoic acid (n=24), linked, unsubstituted + 24 UDPglucose <=> Anteisopentadecanoyllipoteichoic acid (n=24), linked, glucose substituted + 24 H+ + 24 UDP  (cytosol)
   Genes: ACIN5162_RS20350 or ACIN5162_RS13675

15. Anteisoheptadecanoyl-lipoteichoic acid synthesis n=24 linked glucose substituted
   Anteisoheptadecanoyllipoteichoic acid (n=24), linked, unsubstituted + 24 UDPglucose <=> Anteisoheptadecanoyllipoteichoic acid (n=24), linked, glucose substituted + 24 H+ + 24 UDP  (cytosol)
   Genes: ACIN5162_RS13675 or ACIN5162_RS20350

16. Isotetradecanoyl-lipoteichoic acid synthesis n=24 linked glucose substituted
   Isotetradecanoyllipoteichoic acid (n=24), linked, unsubstituted + 24 UDPglucose <=> 24 H+ + Isotetradecanoyllipoteichoic acid (n=24), linked, glucose substituted + 24 UDP  (cytosol)
   Genes: ACIN5162_RS20350 or ACIN5162_RS13675

17. Isopentadecanoyl-lipoteichoic acid synthesis n=24 linked glucose substituted
   Isopentadecanoyllipoteichoic acid (n=24), linked, unsubstituted + 24 UDPglucose <=> 24 H+ + Isopentadecanoyllipoteichoic acid (n=24), linked, glucose substituted + 24 UDP  (cytosol)
   Genes: ACIN5162_RS20350 or ACIN5162_RS13675

18. Isohexadecanoyl-lipoteichoic acid synthesis n=24 linked glucose substituted
   Isohexadecanoyllipoteichoic acid (n=24), linked, unsubstituted + 24 UDPglucose <=> 24 H+ + Isohexadecanoyllipoteichoic acid (n=24), linked, glucose substituted + 24 UDP  (cytosol)
   Genes: ACIN5162_RS20350 or ACIN5162_RS13675

19. Isoheptadecanoyl-lipoteichoic acid synthesis n=24 linked glucose substituted
   Isoheptadecanoyllipoteichoic acid (n=24), linked, unsubstituted + 24 UDPglucose <=> 24 H+ + Isoheptadecanoyllipoteichoic acid (n=24), linked, glucose substituted + 24 UDP  (cytosol)
   Genes: ACIN5162_RS13675 or ACIN5162_RS20350

20. UDP-N-acetylenolpyruvoylglucosamine reductase, EC 1.1.1.158
   H+ + NADPH + UDP-N-acetyl-3-O-(1-carboxyvinyl)-D-glucosamine => NADP+ + UDP-N-acetylmuramate  (cytosol)
   Genes: ACIN5162_RS15295

21. UDP-N-acetylmuramoyl-L-alanine synthetase, EC 6.3.2.8
   L-alanine + ATP + UDP-N-acetylmuramate => ADP + H+ + phosphate + UDP-N-acetylmuramoyl-L-alanine  (cytosol)
   Genes: ACIN5162_RS09165

22. UDP-N-acetylmuramoyl-L-alanyl-D-glutamate synthetase, EC 6.3.2.9
   ATP + D-Glutamate + UDP-N-acetylmuramoyl-L-alanine => ADP + H+ + phosphate + UDP-N-acetylmuramoyl-L-alanyl-D-glutamate  (cytosol)
   Genes: ACIN5162_RS06480

23. UDP-N-acetylmuramoyl-L-alanyl-D-glutamyl-meso-2,6-diaminopimelate synthetase, EC 6.3.2.13
   meso-2,6-Diaminoheptanedioate + ATP + UDP-N-acetylmuramoyl-L-alanyl-D-glutamate => ADP + H+ + phosphate + UDP-N-acetylmuramoyl-L-alanyl-D-gamma-glutamyl-meso-2,6-diaminopimelate  (cytosol)
   Genes: ACIN5162_RS06915

24. UDP-N-acetylmuramoyl-L-alanyl-D-glutamyl-meso-2,6-diaminopimeloyl-D-alanyl-D-alanine synthetase, EC 6.3.2.15
   D-Alanyl-D-alanine + ATP + UDP-N-acetylmuramoyl-L-alanyl-D-gamma-glutamyl-meso-2,6-diaminopimelate => ADP + H+ + phosphate + UDP-N-acetylmuramoyl-L-alanyl-D-glutamyl-meso-2,6-diaminopimeloyl-D-alanyl-D-alanine  (cytosol)

25. phospho-N-acetylmuramoyl-pentapeptide-transferase (meso-2,6-diaminopimelate), EC 2.7.8.13
   Undecaprenyl phosphate + UDP-N-acetylmuramoyl-L-alanyl-D-glutamyl-meso-2,6-diaminopimeloyl-D-alanyl-D-alanine => Undecaprenyl-diphospho-N-acetylmuramoyl-L-alanyl-D-glutamyl-meso-2,6-diaminopimeloyl-D-alanyl-D-alanine + UMP  (cytosol)
   Genes: ACIN5162_RS06925

26. UDP-N-acetylglucosamine-N-acetylmuramyl-(pentapeptide)pyrophosphoryl-undecaprenol N-acetylglucosamine transferase, EC 2.4.1.227
   UDP-N-acetyl-alpha-D-glucosamine(2-) + Undecaprenyl-diphospho-N-acetylmuramoyl-L-alanyl-D-glutamyl-meso-2,6-diaminopimeloyl-D-alanyl-D-alanine => H+ + Undecaprenyl-diphospho-N-acetylmuramoyl-(N-acetylglucosamine)-L-ala-D-glu-meso-2,6-diaminopimeloyl-D-ala-D-ala + UDP  (cytosol)
   Genes: ACIN5162_RS09170

27. glutamine synthetase (uaagmda), EC 6.3.1.2
   ATP + Ammonium + Undecaprenyl-diphospho-N-acetylmuramoyl-(N-acetylglucosamine)-L-ala-D-glu-meso-2,6-diaminopimeloyl-D-ala-D-ala => ADP + H+ + phosphate + Undecaprenyl-diphospho-N-acetylmuramoyl-(N-acetylglucosamine)-L-alanyl-D-glutaminyl-meso-2,6-diaminopimeloyl-D-alanyl-D-alanine  (cytosol)
   Genes: ACIN5162_RS16895

28. Peptidoglycan subunit synthesis
   Peptidoglycan polymer (n-1 subunits) + H+ + Undecaprenyl-diphospho-N-acetylmuramoyl-(N-acetylglucosamine)-L-ala-D-glu-meso-2,6-diaminopimeloyl-D-ala-D-ala => Peptidoglycan polymer (n subunits) + CO2 + Undecaprenyl diphosphate  (cytosol)
   Genes: ACIN5162_RS16565 or ACIN5162_RS06940

29. undecaprenyl-diphosphatase, EC 3.6.1.27
   H2O + Undecaprenyl diphosphate => H+ + phosphate + Undecaprenyl phosphate  (cytosol)
   Genes: ACIN5162_RS08470

30. phospho-N-acetylmuramoyl-pentapeptide-transferase (gamma-glutamate), EC 2.7.8.13
   UDP-N-acetylmuramoyl-L-alanyl-gamma-D-glutamyl-L-lysyl-D-alanyl-D-alanine + Undecaprenyl phosphate => Undecaprenyl-diphospho-N-acetylmuramoyl-L-alanyl-gamma-D-glutamyl-L-lysyl-D-alanyl-D-alanine + UMP  (cytosol)
   Genes: ACIN5162_RS06925

31. UDP-N-acetylglucosamine-N-acetylmuramyl-(pentapeptide)pyrophosphoryl-undecaprenol N-acetylglucosamine transferase, EC 2.4.1.227
   Undecaprenyl-diphospho-N-acetylmuramoyl-L-alanyl-gamma-D-glutamyl-L-lysyl-D-alanyl-D-alanine + UDP-N-acetyl-alpha-D-glucosamine(2-) => H+ + Undecaprenyl-diphospho-N-acetylmuramoyl-(N-acetylglucosamine)-L-alanyl-gamma-D-glutamyl-L-lysyl-D-alanyl-D-alanine + UDP  (cytosol)
   Genes: ACIN5162_RS09170

32. glutamine synthetase (uaaGgla), EC 6.3.1.2
   ATP + Ammonium + Undecaprenyl-diphospho-N-acetylmuramoyl-(N-acetylglucosamine)-L-alanyl-gamma-D-glutamyl-L-lysyl-D-alanyl-D-alanine => ADP + H+ + phosphate + Undecaprenyl-diphospho-N-acetylmuramoyl-(N-acetylglucosamine)-L-alanyl-D-isoglutaminyl-L-lysyl-D-alanyl-D-alanine  (cytosol)
   Genes: ACIN5162_RS16895

33. Undecaprenyl diphosphate synthase, EC 2.5.1.31
   Farnesyl diphosphate + 8 Isopentenyl diphosphate => 8 Diphosphate + Undecaprenyl diphosphate  (cytosol)
   Genes: ACIN5162_RS15055

34. URFGTT, EC 2.1.1.-
   2-Octaprenyl-6-methoxy-1,4-benzoquinone + S-Adenosyl-L-methionine => 2-Octaprenyl-3-methyl-6-methoxy-1,4-benzoquinone + S-Adenosyl-L-homocysteine + H+  (cytosol)
   Genes: 903907.3.1514_13.peg